Folate metabolism in Staphylococcus aureus subsp aureus CIG1150
Subsystem of AGORA2 Staphylococcus aureus subsp aureus CIG1150, a genome-scale metabolic model of Staphylococcus aureus subsp aureus CIG1150, version 2.01. It holds 24 reactions and 18 genes.

1. 4-amino-4-deoxychorismate synthase, EC 2.6.1.85
   chorismate + L-glutamine → 4-amino-4-deoxychorismate + L-glutamate  (cytosol)
   Genes: 931444.3.1252_21.peg or 931444.3.1253_22.peg

2. 4-aminobenzoate synthase, EC 4.1.3.38
   4-amino-4-deoxychorismate → 4-Aminobenzoate + proton + Pyruvate  (cytosol)
   Genes: 931444.3.1254.peg

3. dihydropteroate synthase, EC 2.5.1.15
   2-Amino-4-hydroxy-6-hydroxymethyl-7,8-dihydropteridine + 4-Aminobenzoate → Dihydropteroate + Water  (cytosol)
   Genes: DH49_RS09495

4. dihydrofolate synthase, EC 6.3.2.12
   ATP + Dihydropteroate + L-glutamate → ADP + 7,8-Dihydrofolate + proton + hydrogenphosphate  (cytosol)
   Genes: 931444.3.2161_11_19.peg

5. dihydrofolate reductase, EC 1.5.1.3
   7,8-Dihydrofolate + Nicotinamide adenine dinucleotide phosphate ⇌ Folate + Nicotinamide adenine dinucleotide phosphate - reduced  (cytosol)
   Genes: DH49_RS13845

6. Dihydrofolate Reductase, EC 1.5.1.3
   7,8-Dihydrofolate + proton + Nicotinamide adenine dinucleotide phosphate - reduced ⇌ Nicotinamide adenine dinucleotide phosphate + 5,6,7,8-Tetrahydrofolate  (cytosol)
   Genes: 931444.3.1934_12.peg

7. TetrahydrofolateL-glutamate gamma-ligase (ADP-forming), EC 6.3.2.17
   ATP + L-glutamate + 5,6,7,8-Tetrahydrofolate → ADP + proton + hydrogenphosphate + Tetrahydrofolyl-[Glu](2)  (cytosol)
   Genes: 931444.3.2161_11_19.peg

8. Formate-Tetrahydrofolate Ligase, EC 6.3.2.17
   ATP + Formate + 5,6,7,8-Tetrahydrofolate → 10-Formyltetrahydrofolate + ADP + hydrogenphosphate  (cytosol)
   Genes: DH49_RS15275

9. Folylpolyglutamate Synthetase (10Fthf), EC 6.3.2.17
   10-Formyltetrahydrofolate + ATP + 4 L-glutamate → 10-formyltetrahydrofolate-[Glu](5) + ADP + 3 Water + proton + hydrogenphosphate  (cytosol)
   Genes: DH49_RS14940 and DH49_RS14940

10. Methenyltetrahydrofolate Cyclohydrolase, EC 3.5.4.9
   Water + 5,10-Methenyltetrahydrofolate ⇌ 10-Formyltetrahydrofolate + proton  (cytosol)
   Genes: DH49_RS15275 or (DH49_RS12050 and DH49_RS12050)

11. dihydropteroate synthase, EC 2.5.1.15
   2-Amino-4-hydroxy-6-hydroxymethyl-7,8-dihydropteridine diphosphate + 4-Aminobenzoate → Dihydropteroate + Diphosphate  (cytosol)
   Genes: 931444.3.1054.peg

12. alkaline phosphatase (Dihydroneopterin), EC 3.1.3.1
   7,8-dihydroneopterin 3-triphosphate(4-) + 3 Water → Dihydroneopterin + 2 proton + 3 hydrogenphosphate  (cytosol)
   Genes: DH49_RS06725

13. dihydroneopterin aldolase, EC 4.1.2.25
   Dihydroneopterin → 2-Amino-4-hydroxy-6-hydroxymethyl-7,8-dihydropteridine + glycolaldehyde  (cytosol)
   Genes: 931444.3.1055_7.peg

14. 2-amino-4-hydroxy-6-hydroxymethyldihydropteridine diphosphokinase, EC 2.7.6.3
   2-Amino-4-hydroxy-6-hydroxymethyl-7,8-dihydropteridine + ATP → 2-Amino-4-hydroxy-6-hydroxymethyl-7,8-dihydropteridine diphosphate + AMP + proton  (cytosol)
   Genes: 931444.3.1056.peg

15. Meso-diaminopimelate D-dehydrogenase, EC 1.4.1.16
   meso-2,6-Diaminoheptanedioate + Water + Nicotinamide adenine dinucleotide phosphate ⇌ proton + L-2-Amino-6-oxopimelate + Nicotinamide adenine dinucleotide phosphate - reduced + Ammonium  (cytosol)
   Genes: 931444.3.1908.peg

16. Dihydroneopterin triphosphate pyrophosphatase, EC 3.6.1.-
   7,8-dihydroneopterin 3-triphosphate(4-) + Water → Dihydroneopterin monophosphate + proton + Diphosphate  (cytosol)

17. Dihydroneopterin monophosphate dephosphorylase, EC 3.6.1.-
   Dihydroneopterin monophosphate + Water → Dihydroneopterin + hydrogenphosphate  (cytosol)

18. 5-Formethyltetrahydrofolate Cyclo-Ligase, EC 6.3.3.2
   5-formyltetrahydrofolate(2-) + ATP → ADP + 5,10-Methenyltetrahydrofolate + hydrogenphosphate  (cytosol)
   Genes: DH49_RS14435

19. Methylenetetrahydrofolate Dehydrogenase (NADP), EC 1.5.1.5
   5,10-Methylenetetrahydrofolate + Nicotinamide adenine dinucleotide phosphate ⇌ 5,10-Methenyltetrahydrofolate + Nicotinamide adenine dinucleotide phosphate - reduced  (cytosol)
   Genes: DH49_RS12050 and DH49_RS12050

20. methylenetetrahydrofolate reductase NADPH2, EC 1.5.1.20
   5-Methyltetrahydrofolate + Nicotinamide adenine dinucleotide phosphate ⇌ 2 proton + 5,10-Methylenetetrahydrofolate + Nicotinamide adenine dinucleotide phosphate - reduced  (cytosol)
   Genes: DH49_RS08735

21. GTP 7, 8-8, 9-Dihydrolase, EC 3.5.4.16
   GTP + Water → Formamidopyrimidine nucleoside triphosphate  (cytosol)
   Genes: DH49_RS09805

22. Formamidopyrimidine Nucleoside Triphosphate 7, 8-8, 9-Dihydrolase, EC 3.5.4.16
   Formamidopyrimidine nucleoside triphosphate + Water → 2,5-Diaminopyrimidine nucleoside triphosphate + Formate + proton  (cytosol)
   Genes: DH49_RS09805

23. GTP 7, 8-8, 9-Dihydrolase, EC 3.5.4.16
   2,5-Diaminopyrimidine nucleoside triphosphate → 2,5-Diamino-6-(5-triphosphoryl-3,4-trihydroxy-2-oxopentyl)- amino-4-oxopyrimidine  (cytosol)
   Genes: DH49_RS09805

24. 2-Amino-4-Hydroxy-6- (Erythro-1, 2, 3-Trihydroxypropyl) Dihydropteridine Triphosphate 7, 8-8, 9-Dihydrolase, EC 3.5.4.16
   7,8-dihydroneopterin 3-triphosphate(4-) + Water → 2,5-Diamino-6-(5-triphosphoryl-3,4-trihydroxy-2-oxopentyl)- amino-4-oxopyrimidine  (cytosol)
   Genes: DH49_RS09805